Glycerophospholipid metabolism in Limosilactobacillus reuteri
Subsystem of Lreu_LR2 (Lactobacillus_reuteri_MM41A_GEM), a genome-scale metabolic model of Limosilactobacillus reuteri. It holds 25 reactions and 11 genes.
The model file names no subsystems; reactions are grouped by the subsystem or pathway that their identifiers have in BiGG, VMH, KEGG or MetaCyc, so a group may be only a fragment of its pathway.

reaction | equation | compartment | EC | gene rule | PMID
Acyl-(acyl carrier protein):phosphate acyltransferase (C12:0) | Dodecanoyl-ACP (n-C12:0ACP) + H+ + Phosphate -> Acyl carrier protein + Dodecanoly-phosphate (n-C12:0) | cytosol | - | b1094_missing and DKZ28_04550 | -
Acyl-(acyl carrier protein):phosphate acyltransferase (C14:0) | H+ + Myristoyl-ACP (n-C14:0ACP) + Phosphate -> Acyl carrier protein + Tetradecanoyl-phosphate (n-C14:0) | cytosol | - | b1094_missing and DKZ28_04550 | -
Acyl-(acyl carrier protein):phosphate acyltransferase (C14:1) | H+ + Phosphate + Cis-tetradec-7-enoyl-[acyl-carrier protein] (n-C14:1) -> Acyl carrier protein + Tetradecanoyl-phosphate (n-C14:1) | cytosol | - | b1094_missing and DKZ28_04550 | -
Acyl-(acyl carrier protein):phosphate acyltransferase (C16:0) | H+ + Palmitoyl-ACP (n-C16:0ACP) + Phosphate -> Acyl carrier protein + Hexadecanoyl-phosphate (n-C16:0) | cytosol | - | b1094_missing and DKZ28_04550 | -
Acyl-(acyl carrier protein):phosphate acyltransferase (C16:1) | H+ + Hexadecanoyl acyl carrier protein + Phosphate -> Acyl carrier protein + Hexadecanoyl-phosphate (n-C16:1) | cytosol | - | b1094_missing and DKZ28_04550 | -
Acyl-(acyl carrier protein):phosphate acyltransferase (C18:0) | H+ + Octadecanoyl-ACP (n-C18:0ACP) + Phosphate -> Acyl carrier protein + Octadecanoyl-phosphate (n-C18:0) | cytosol | - | b1094_missing and DKZ28_04550 | -
Acyl-(acyl carrier protein):phosphate acyltransferase (C18:1) | H+ + Cis Octadec 2 enoyl acyl carrier protein + Phosphate -> Acyl carrier protein + Octadecanoyl-phosphate (n-C18:1) | cytosol | - | b1094_missing and DKZ28_04550 | -
Aldose reductase (acetol) | Acetol cytosol + H+ + NADH -> (R)-Propane-1,2-diol + NAD+ | cytosol | - | DKZ28_03960 | -
Cyclopropane fatty acid synthase (Phosphatidylethanolamine, n-C16:0) | 2 S-Adenosyl-L-methionine + Phosphatidylethanolamine (dihexadec-9enoyl, n-C16:1) -> 2 S-Adenosyl-L-homocysteine + Cyclopropane phosphatidylethanolamine (dihexadec-9,10-cyclo-anoyl, n-C16:0 cyclo) + 2 H+ | cytosol | 2.1.1.79 | DKZ28_06225 | -
Cyclopropane fatty acid synthase (Phosphatidylglycerol, n-C16:0) | 2 S-Adenosyl-L-methionine + Phosphatidylglycerol (dihexadec-9-enoyl, n-C16:1) -> 2 S-Adenosyl-L-homocysteine + Cyclopropane phosphatidylglycerol (dihexadec-9,10-cyclo-anoyl, n-C16:0 cyclo) + 2 H+ | cytosol | 2.1.1.79 | DKZ28_06225 | -
Cyclopropane fatty acid synthase (Phosphatidylethanolamine, n-C18:0) | 2 S-Adenosyl-L-methionine + Phosphatidylethanolamine (dioctadec-11-enoyl, n-C18:1) -> 2 S-Adenosyl-L-homocysteine + Cyclopropane phosphatidylethanolamine (dioctadec-11,12-cyclo-anoyl, n-C18:0 cyclo) + 2 H+ | cytosol | 2.1.1.79 | DKZ28_06225 | -
Cyclopropane fatty acid synthase (Phosphatidylglycerol, n-C18:0) | 2 S-Adenosyl-L-methionine + Phosphatidylglycerol (dioctadec-11-enoyl, n-C18:1) -> 2 S-Adenosyl-L-homocysteine + Cyclopropane phosphatidylglycerol (dioctadec-11,12-cyclo-anoyl, n-C18:0 cyclo) + 2 H+ | cytosol | 2.1.1.79 | DKZ28_06225 | -
CDP-diacylglycerol synthetase (n-C12:0) | CTP + H+ + 1,2-didodecanoyl-sn-glycerol 3-phosphate -> CDP-1,2-didodecanoylglycerol + Diphosphate | cytosol | 2.7.7.41 | DKZ28_08110 | -
CDP-diacylglycerol synthetase (n-C14:0) | CTP + H+ + 1,2-ditetradecanoyl-sn-glycerol 3-phosphate -> CDP-1,2-ditetradecanoylglycerol + Diphosphate | cytosol | 2.7.7.41 | DKZ28_08110 | -
CDP-diacylglycerol synthetase (n-C14:1) | CTP + H+ + 1,2-ditetradec-7-enoyl-sn-glycerol 3-phosphate -> CDP-1,2-ditetradec-7-enoylglycerol + Diphosphate | cytosol | 2.7.7.41 | DKZ28_08110 | -
CDP-diacylglycerol synthetase (n-C16:0) | CTP + H+ + 1,2-dihexadecanoyl-sn-glycerol 3-phosphate -> CDP-1,2-dihexadecanoylglycerol + Diphosphate | cytosol | 2.7.7.41 | DKZ28_08110 | -
CDP-diacylglycerol synthetase (n-C16:1) | CTP + H+ + 1,2-dihexadec-9-enoyl-sn-glycerol 3-phosphate -> CDP-1,2-dihexadec-9-enoylglycerol + Diphosphate | cytosol | 2.7.7.41 | DKZ28_08110 | -
CDP-diacylglycerol synthetase (n-C18:0) | CTP + H+ + 1,2-dioctadecanoyl-sn-glycerol 3-phosphate -> CDP-1,2-dioctadecanoylglycerol + Diphosphate | cytosol | 2.7.7.41 | DKZ28_08110 | -
CDP-diacylglycerol synthetase (n-C18:1) | CTP + H+ + 1,2-dioctadec-11-enoyl-sn-glycerol 3-phosphate -> CDP-1,2-dioctadec-11-enoylglycerol + Diphosphate | cytosol | 2.7.7.41 | DKZ28_08110 | -
Glycerol 3 phosphate dehydrogenase  NAD | Dihydroxyacetone phosphate + H+ + NADH <-> Glycerol 3-phosphate + NAD+ | cytosol | 1.1.1.8, 1.1.1.94 | DKZ28_03500 | -
Glycerophosphodiester phosphodiesterase (Glycerophosphocholine) | Sn-Glycero-3-phosphocholine + H2O -> Choline + Glycerol 3-phosphate + H+ | cytosol | 3.1.4.2, 3.1.4.46 | (DKZ28_06395 or LLMG_RS00415_missing) or (lp_2344_missing or lp_1328_missing or DKZ28_06395 or lp_1578_missing) | -
Glycerophosphodiester phosphodiesterase (Glycerophosphoethanolamine) | Sn-Glycero-3-phosphoethanolamine + H2O -> Ethanolamine + Glycerol 3-phosphate + H+ | cytosol | 3.1.4.2, 3.1.4.46 | (DKZ28_06395 or LLMG_RS00415_missing) or (lp_2344_missing or lp_1328_missing or DKZ28_06395 or lp_1578_missing) | -
Glycerophosphodiester phosphodiesterase (Glycerophosphoserine) | Glycerophosphoserine + H2O -> Glycerol 3-phosphate + H+ + L-Serine | cytosol | 3.1.4.46 | (DKZ28_06395 or LLMG_RS00415_missing) or (lp_2344_missing or lp_1328_missing or DKZ28_06395 or lp_1578_missing) | -
Glycerophosphodiester phosphodiesterase (Glycerophosphoglycerol) | Glycerophosphoglycerol + H2O -> Glycerol 3-phosphate + Glycerol + H+ | cytosol | 3.1.4.46 | (DKZ28_06395 or LLMG_RS00415_missing) or (lp_2344_missing or lp_1328_missing or DKZ28_06395 or lp_1578_missing) | -
Glycerophosphodiester phosphodiesterase (Glycerophosphoinositol) | Sn-Glycero-3-phospho-1-inositol + H2O -> Glycerol 3-phosphate + H+ + Myo-Inositol | cytosol | 3.1.4.44 | (DKZ28_06395 or LLMG_RS00415_missing) or (lp_2344_missing or lp_1328_missing or DKZ28_06395 or lp_1578_missing) | -

Genes: b1094_missing, DKZ28_04550, DKZ28_03960, DKZ28_06225, DKZ28_08110, DKZ28_03500, DKZ28_06395, LLMG_RS00415_missing, lp_2344_missing, lp_1328_missing, lp_1578_missing